Starch and sucrose metabolism in an organism or community that the file does not name
Subsystem of SRR9222417.asm1 (Gibbons-Lab/2021_microbiome_course_data), a genome-scale metabolic model of an organism or community that the file does not name. It holds 13 reactions and 14 genes.
The model file names no subsystems; reactions are grouped by the subsystem or pathway that their identifiers have in BiGG, VMH, KEGG or MetaCyc, so a group may be only a fragment of its pathway.

1. 6PHBG_2
   Cellobiose 6 phosphate C12H21O14P + H2O → D-Glucose 6-phosphate + D-Glucose + 2 H+  (cytosol)
   Genes: k141_0_237 or k141_62_71 or k141_75_50

2. Maltose 6  phosphate glucosidase, EC 3.2.1.122
   H2O + Maltose 6'-phosphate ⇌ D-Glucose 6-phosphate + D-Glucose  (cytosol)
   Genes: k141_0_237 or k141_75_50

3. Beta-glucosidase, EC 3.2.1.21, 3.2.1.74
   Cellobiose + H2O ⇌ 2 D-Glucose  (cytosol)
   Genes: k141_62_71 or k141_91_151

4. Beta-glucoside kinase
   ATP + Cellobiose + H2O → ADP + D-Glucose 6-phosphate + D-Glucose + H+  (cytosol)
   Genes: k141_62_12

5. FFSD_2
   H2O + Sucrose 6-phosphate → Beta-D-fructose + D-Glucose 6-phosphate  (cytosol)
   Genes: k141_91_111

6. Glycogen synthase  ADPGlc   4 units
   4 ADPglucose → 4 ADP + Glycogen 4 units linear glucan + 4 H+  (cytosol)
   Genes: k141_0_99

7. 1 4 alpha glucan branching enzyme  glyg4n   bglyg4n
   Glycogen 4 units linear glucan → Branching glycogen 4 units  (cytosol)
   Genes: k141_0_192

8. Glycogen debranching enzyme  bglyg4n   glyg4n
   Branching glycogen 4 units → Glycogen 4 units linear glucan  (cytosol)
   Genes: k141_90_106

9. Isoamylase
   Branching glycogen 4 units + H2O → Maltotetraose  (cytosol)
   Genes: k141_90_106

10. RXN-12960
   ATP + Maltose ⇌ ADP + H+ + Alpha-maltose 1-phosphate  (cytosol)
   Genes: k141_0_286

11. Maltosyltransferase  4 units specific
   2 Alpha-maltose 1-phosphate → Glycogen 4 units linear glucan + 2 Phosphate  (cytosol)
   Genes: k141_52_23

12. Alpha glucosidase, EC 3.2.1.20
   H2O + Maltose → 2 D-Glucose  (cytosol)
   Genes: k141_35_50 or k141_89_14

13. MNXR86162
   Maltose + Phosphate → H2O + Maltose 6'-phosphate  (cytosol)
   Genes: k141_3_31